Vitamin B12 metabolism in Bacteroides fragilis 638R
Subsystem of Bacteroides fragilis 638R (cgj-tang/MAMBO_MCMC_run), a genome-scale metabolic model of Bacteroides fragilis 638R. It holds 3 reactions and 3 genes.
The model file names no subsystems; reactions are grouped by the subsystem or pathway that their identifiers have in BiGG, VMH, KEGG or MetaCyc, so a group may be only a fragment of its pathway.

1. Adenosyl cobinamide kinase (GTP), EC 2.7.1.156
   Adenosyl cobinamide + GTP => Adenosyl cobinamide phosphate + GDP + H+  (cytosol)
   Genes: 862962.26.peg.2541

2. sirohydrochlorin cobaltochelatase, irreversible, EC 4.99.1.3
   Co2+ + sirohydrochlorin => cobalt-precorrin 2 + H+  (cytosol)
   Genes: 862962.26.peg.2566

3. threonine-phosphate decarboxylase, EC 4.1.1.81
   H+ + L-Threonine O-3-phosphate => D-1-Aminopropan-2-ol O-phosphate + CO2  (cytosol)
   Genes: 862962.26.peg.2546

Genes: 862962.26.peg.2541, 862962.26.peg.2566, 862962.26.peg.2546